One subsystem of model_Cauris2020 (icakin/Candidas), a genome-scale metabolic model of an organism or community that the file does not name: 20 reactions and 22 genes.

1. 2-Phospho-D-glycerate <=> 3-Phospho-D-glycerate, EC 5.4.2.12, 5.4.2.11
   C00631_2-Phospho-D-glycerate ⇌ C00197_3-Phospho-D-glycerate  (cytoplasmic)
   Genes: XP_025339156.1 or XP_025339362.1

2. D-Glyceraldehyde 3-phosphate <=> Glycerone phosphate, EC 2.4.1.205
   C00118_D-Glyceraldehyde 3-phosphate ⇌ C00111_Glycerone phosphate  (cytoplasmic)
   Genes: XP_025338368.1

3. D-Glucose 6-phosphate <=> 1D-myo-Inositol 3-phosphate, EC 5.5.1.4
   C00092_D-Glucose 6-phosphate ⇌ C04006_1D-myo-Inositol 3-phosphate  (cytoplasmic)
   Genes: XP_025338620.1

4. 1D-myo-Inositol 3-phosphate + H2O => myo-Inositol + Orthophosphate, EC 3.1.3.25
   C04006_1D-myo-Inositol 3-phosphate + C00001 → C00009_Orthophosphate + C00137_myo-Inositol  (cytoplasmic)
   Genes: XP_025336073.1 or XP_025337151.1 or XP_025337899.1 or XP_025337921.1 or XP_025338194.1

5. 1-Phosphatidyl-1D-myo-inositol 3,5-bisphosphate + H2O <=> 1-Phosphatidyl-1D-myo-inositol 5-phosphate + Orthophosphate, EC 3.1.3.95
   C11556_1-Phosphatidyl-1D-myo-inositol 3,5-bisphosphate + C00001 ⇌ C11557_1-Phosphatidyl-1D-myo-inositol 5-phosphate + C00009_Orthophosphate  (cytoplasmic)
   Genes: XP_025336073.1 or XP_025337151.1 or XP_025337899.1 or XP_025337921.1 or XP_025338194.1

6. 1-Phosphatidyl-D-myo-inositol 4,5-bisphosphate + H2O <=> 1-Phosphatidyl-1D-myo-inositol 4-phosphate + Orthophosphate, EC 3.1.3.36
   C04637_1-Phosphatidyl-D-myo-inositol 4,5-bisphosphate + C00001 ⇌ C00009_Orthophosphate + C01277_1-Phosphatidyl-1D-myo-inositol 4-phosphate  (cytoplasmic)
   Genes: XP_025335840.1

7. Phosphatidylinositol-3,4,5-trisphosphate + H2O <=> 1-Phosphatidyl-1D-myo-inositol 3,4-bisphosphate + Orthophosphate, EC 3.1.3.86, 3.1.3.36
   C05981_Phosphatidylinositol-3,4,5-trisphosphate + C00001 ⇌ C00009_Orthophosphate + C11554_1-Phosphatidyl-1D-myo-inositol 3,4-bisphosphate  (cytoplasmic)
   Genes: XP_025335840.1

8. ATP + 1-Phosphatidyl-D-myo-inositol <=> ADP + 1-Phosphatidyl-1D-myo-inositol 4-phosphate, EC 2.7.1.67
   C01194_1-Phosphatidyl-D-myo-inositol + C00002_ATP ⇌ C00008_ADP + C01277_1-Phosphatidyl-1D-myo-inositol 4-phosphate  (cytoplasmic)
   Genes: XP_025335289.1 or XP_025336633.1 or XP_025338323.1

9. ATP + 1D-myo-Inositol 1,4,5,6-tetrakisphosphate <=> ADP + 1D-myo-Inositol 1,3,4,5,6-pentakisphosphate, EC 2.7.1.151
   C11555_1D-myo-Inositol 1,4,5,6-tetrakisphosphate + C00002_ATP ⇌ C01284_1D-myo-Inositol 1,3,4,5,6-pentakisphosphate + C00008_ADP  (cytoplasmic)
   Genes: XP_025335695.1

10. ATP + D-myo-Inositol 1,4,5-trisphosphate <=> ADP + 1D-myo-Inositol 1,4,5,6-tetrakisphosphate, EC 2.7.1.151
   C00002_ATP + C01245_D-myo-Inositol 1,4,5-trisphosphate ⇌ C00008_ADP + C11555_1D-myo-Inositol 1,4,5,6-tetrakisphosphate  (cytoplasmic)
   Genes: XP_025335695.1

11. ATP + 1-Phosphatidyl-1D-myo-inositol 4-phosphate => ADP + 1-Phosphatidyl-D-myo-inositol 4,5-bisphosphate, EC 2.7.1.68
   C00002_ATP + C01277_1-Phosphatidyl-1D-myo-inositol 4-phosphate → C04637_1-Phosphatidyl-D-myo-inositol 4,5-bisphosphate + C00008_ADP  (cytoplasmic)
   Genes: XP_025337444.1

12. 1-Phosphatidyl-D-myo-inositol 4,5-bisphosphate + H2O <=> D-myo-Inositol 1,4,5-trisphosphate + 1,2-Diacyl-sn-glycerol, EC 3.1.4.11
   C04637_1-Phosphatidyl-D-myo-inositol 4,5-bisphosphate + C00001 ⇌ C01245_D-myo-Inositol 1,4,5-trisphosphate + C00641_1,2-Diacyl-sn-glycerol  (cytoplasmic)
   Genes: XP_025336073.1 or XP_025336259.1 or XP_025336890.1

13. 1-Phosphatidyl-D-myo-inositol + H2O <=> Inositol 1-phosphate + 1,2-Diacyl-sn-glycerol, EC 3.1.4.11, 4.6.1.13, 3.1.4.3
   C01194_1-Phosphatidyl-D-myo-inositol + C00001 ⇌ C01177_Inositol 1-phosphate + C00641_1,2-Diacyl-sn-glycerol  (cytoplasmic)
   Genes: XP_025336769.1

14. Inositol 1-phosphate + H2O => myo-Inositol + Orthophosphate, EC 3.1.3.25
   C01177_Inositol 1-phosphate + C00001 → C00009_Orthophosphate + C00137_myo-Inositol  (cytoplasmic)
   Genes: XP_025336073.1 or XP_025337151.1 or XP_025337899.1 or XP_025337921.1 or XP_025338194.1

15. myo-Inositol + Oxygen => D-Glucuronate + H2O, EC 1.13.99.1
   C00007_Oxygen + C00137_myo-Inositol → C00191_D-Glucuronate + C00001  (cytoplasmic)
   Genes: XP_025338955.1

16. 1-Phosphatidyl-1D-myo-inositol 3-phosphate + H2O => 1-Phosphatidyl-D-myo-inositol + Orthophosphate, EC 3.1.3.64, 3.1.3.67
   C04549_1-Phosphatidyl-1D-myo-inositol 3-phosphate + C00001 → C01194_1-Phosphatidyl-D-myo-inositol + C00009_Orthophosphate  (cytoplasmic)
   Genes: XP_025336073.1 or XP_025337151.1 or XP_025337899.1 or XP_025337921.1 or XP_025338194.1

17. ATP + 1-Phosphatidyl-D-myo-inositol => ADP + 1-Phosphatidyl-1D-myo-inositol 3-phosphate, EC 2.7.1.137, 2.7.1.154
   C01194_1-Phosphatidyl-D-myo-inositol + C00002_ATP → C00008_ADP + C04549_1-Phosphatidyl-1D-myo-inositol 3-phosphate  (cytoplasmic)
   Genes: XP_025334845.1

18. ATP + 1-Phosphatidyl-1D-myo-inositol 3-phosphate => ADP + 1-Phosphatidyl-1D-myo-inositol 3,5-bisphosphate, EC 2.7.1.150
   C00002_ATP + C04549_1-Phosphatidyl-1D-myo-inositol 3-phosphate → C11556_1-Phosphatidyl-1D-myo-inositol 3,5-bisphosphate + C00008_ADP  (cytoplasmic)
   Genes: XP_025336202.1

19. D-myo-Inositol 1,3-bisphosphate + H2O => Inositol 1-phosphate + Orthophosphate, EC 3.1.3.64
   C04062_D-myo-Inositol 1,3-bisphosphate + C00001 → C00009_Orthophosphate + C01177_Inositol 1-phosphate  (cytoplasmic)
   Genes: XP_025336073.1 or XP_025337151.1 or XP_025337899.1 or XP_025337921.1 or XP_025338194.1

20. CDP-diacylglycerol + myo-Inositol => CMP + 1-Phosphatidyl-D-myo-inositol, EC 2.7.8.11
   C00269_CDP-diacylglycerol + C00137_myo-Inositol → C01194_1-Phosphatidyl-D-myo-inositol + C00055_CMP  (cytoplasmic)
   Genes: XP_025336014.1

Subsystem: Inositol phosphate metabolism